EMBL GEMs Acinetobacter guillouiae NIPH 991: Reactions with no subsystem
Organism: Acinetobacter guillouiae NIPH 991
13 reactions and 11 genes.

1. Alcohol dehydrogenase (propanol), EC 1.1.1.202
   NAD+ + 1-Propanol ⇌ H+ + NADH + Propanal  (cytosol)
   Genes: WP_004822286.1

2. CYSS2, EC 2.5.1.47
   O-Acetyl-L-serine + Thiosulfate → Acetate + S-Sulfo-L-cysteine  (cytosol)
   Genes: WP_004817001.1

3. 3 hydroxyacyl CoA dehydratase  3 hydroxydodecanoyl CoA
   (S)-3-Hydroxydodecanoyl-CoA ⇌ H2O + Trans Dodec 2 enoyl CoA  (cytosol)
   Genes: AS4_RS18810 [WP_004725906_1] or WP_004817871.1

4. Glutaredoxin reductase, EC 1.8.4.2
   Glutaredoxin (oxidized) + 2 Reduced glutathione → Glutaredoxin (reduced) + Oxidized glutathione  (cytosol)
   Genes: grxC [WP_004725827_1] or grxD [WP_004820720_1]

5. Glutathione peroxidase
   Oxidized glutathione + 2 H2O ⇌ 2 Reduced glutathione + Hydrogen peroxide  (extracellular space)
   Genes: WP_004720960.1

6. HOPNTAL3, EC 4.1.3.39
   4-Hydroxy-2-oxopentanoate → Acetaldehyde + Pyruvate  (cytosol)
   Genes: WP_004821559.1

7. 3-ketoacyl-CoA thiolase, EC 2.3.1.9
   3-Oxohexanoyl-CoA + CoA → Acetyl-CoA + Butanoyl-CoA  (cytosol)
   Genes: fadA [WP_004718442_1] or WP_004819141.1 or AS4_RS12625 [WP_004822283_1]

8. 3-ketoacyl-CoA thiolase, EC 2.3.1.9
   3-Oxooctanoyl-CoA + CoA → Acetyl-CoA + Hexanoyl-CoA (n-C6:0CoA)  (cytosol)
   Genes: fadA [WP_004718442_1] or AS4_RS12625 [WP_004822283_1]

9. 3-ketoacyl-CoA thiolase, EC 2.3.1.9
   3-Oxodecanoyl-CoA + CoA → Acetyl-CoA + Octanoyl-CoA (n-C8:0CoA)  (cytosol)
   Genes: fadA [WP_004718442_1] or AS4_RS12625 [WP_004822283_1]

10. 3-ketoacyl-CoA thiolase, EC 2.3.1.9
   3-Oxododecanoyl-CoA + CoA → Acetyl-CoA + Decanoyl-CoA (n-C10:0CoA)  (cytosol)
   Genes: fadA [WP_004718442_1] or AS4_RS12625 [WP_004822283_1]

11. 3-ketoacyl-CoA thiolase, EC 2.3.1.9
   3-Oxotetradecanoyl-CoA + CoA → Acetyl-CoA + Dodecanoyl-CoA (n-C12:0CoA)  (cytosol)
   Genes: fadA [WP_004718442_1] or AS4_RS12625 [WP_004822283_1]

12. 3-ketoacyl-CoA thiolase, EC 2.3.1.9
   3-Oxohexadecanoyl-CoA + CoA → Acetyl-CoA + Tetradecanoyl-CoA (n-C14:0CoA)  (cytosol)
   Genes: fadA [WP_004718442_1] or AS4_RS12625 [WP_004822283_1]

13. Biomass reaction
   0.000215957 10-Formyltetrahydrofolate + 0.497466 L-Alanine + 0.000215957 S-Adenosyl-L-methionine + 0.286451 L-Arginine + 0.233442 L-Asparagine + 0.233442 L-Aspartate + 52.4155 ATP + 0.00504062 Calcium + 0.00504062 Chloride + 0.000557809 CoA + 9.68419e-05 Co2+ + 0.129292 CTP + 0.000686609 Cu2+ + 0.0886878 L-Cysteine + 0.0253397 DATP + 0.0261638 DCTP + 0.0261638 DGTP + 0.0253397 DTTP + 0.000215957 FAD + 0.00650293 Fe2+ + 0.00756142 Fe3+ + 0.254849 L-Glutamine + 0.254849 L-Glutamate + 0.59329 Glycine + 0.208303 GTP + 47.0666 H2O + 0.0917461 L-Histidine + 0.281354 L-Isoleucine + 0.189029 Potassium + 0.436303 L-Leucine + 0.332324 L-Lysine + 0.148832 L-Methionine + 0.00840103 Magnesium + 0.000215957 5,10-Methylenetetrahydrofolate + 0.000669178 Mn2+ + 9.68419e-05 Menaquinol 8 + 0.00177318 NAD+ + 0.000432883 NADP+ + 0.179414 L-Phenylalanine + 0.214074 L-Proline + 0.000215957 Pyridoxal 5'-phosphate + 0.000215957 Riboflavin + 0.208977 L-Serine + 0.004201 Sulfate + 0.000215957 5,6,7,8-Tetrahydrofolate + 0.000215957 Thiamine diphosphate + 0.245675 L-Threonine + 0.0550478 L-Tryptophan + 0.133541 L-Tyrosine + 0.0968419 Undecaprenyl-diphospho-N-acetylmuramoyl-(N-acetylglucosamine)-L-ala-D-glu-meso-2,6-diaminopimeloyl-D-ala-D-ala + 0.139553 UTP + 0.409798 L-Valine + 0.000330231 Zinc → 52.2462 ADP + 52.2462 H+ + 52.242 Phosphate + 0.749462 Diphosphate  (cytosol)

Genes: WP_004822286.1, WP_004817001.1, AS4_RS18810, WP_004817871.1, grxC, grxD, WP_004720960.1, WP_004821559.1, fadA, WP_004819141.1, AS4_RS12625